Phenylalanine metabolism in Streptococcus pneumoniae MNZ11b
Subsystem of AGORA2 Streptococcus pneumoniae MNZ11b, a genome-scale metabolic model of Streptococcus pneumoniae MNZ11b, version 2.01. It holds 11 reactions and 13 genes.

1. 3-deoxy-D-arabino-heptulosonate 7-phosphate synthetase (DDPA), EC 4.1.2.15
   D-Erythrose 4-phosphate + H2O + Phosphoenolpyruvate → 2-Dehydro-3-deoxy-D-arabino-heptonate 7-phosphate + phosphate  (cytosol)
   Genes: (SP3UMMC_RS0106975 or SP3UMMC_RS0106970) and unknown genes

2. 3-dehydroquinate synthase (DHQS), EC 4.2.3.4
   2-Dehydro-3-deoxy-D-arabino-heptonate 7-phosphate → 3-Dehydroquinate + phosphate  (cytosol)
   Genes: SP3UMMC_RS0103060

3. 3-dehydroquinate dehydratase, irreversible (DHQTi), EC 4.2.1.10
   3-Dehydroquinate → 3-Dehydroshikimate + H2O  (cytosol)
   Genes: SP3UMMC_RS0103050

4. shikimate dehydrogenase (SHK3Dr), EC 1.1.1.25
   3-Dehydroshikimate + H+ + NADPH ⇌ NADP+ + Shikimate  (cytosol)
   Genes: SP3UMMC_RS0103055

5. shikimate kinase (SHKK), EC 2.7.1.71
   ATP + Shikimate → ADP + H+ + Shikimate 5-phosphate  (cytosol)
   Genes: 1315307.3.601_1.peg

6. 3-phosphoshikimate 1-carboxyvinyltransferase (PSCVT), EC 2.5.1.19
   Phosphoenolpyruvate + Shikimate 5-phosphate ⇌ 5-O-(1-Carboxyvinyl)-3-phosphoshikimate + phosphate  (cytosol)
   Genes: 1315307.3.600_6.peg

7. chorismate synthase (CHORS), EC 4.2.3.5
   5-O-(1-Carboxyvinyl)-3-phosphoshikimate → chorismate + phosphate  (cytosol)
   Genes: 1315307.3.597_9.peg

8. chorismate mutase (CHORM), EC 5.4.99.5
   chorismate → Prephenate  (cytosol)
   Genes: 1315307.3.1285_10.peg

9. L-arogenate:2-oxoglutarate aminotransferase (LARGNAT), EC 2.6.1.57
   L-Arogenate + Oxaloacetate ⇌ L-aspartate + Prephenate  (cytosol)
   Genes: 1315307.3.482_18.peg or 1315307.3.944_21.peg or 1315307.3.963_21.peg

10. prephenate dehydratase (PPNDH), EC 4.2.1.51
   H+ + Prephenate → CO2 + H2O + keto-phenylpyruvate  (cytosol)
   Genes: 1315307.3.602_13.peg

11. Phenylalanine Transaminase (PHETA1), EC 2.6.1.1, 2.6.1.42, 2.6.1.5, 2.6.1.57, 2.6.1.58, 2.6.1.9
   2-Oxoglutarate + L-phenylalanine ⇌ L-glutamate + keto-phenylpyruvate  (cytosol)
   Genes: 1315307.3.482_18.peg or 1315307.3.944_21.peg or 1315307.3.963_21.peg

Genes: 1315307.3.1285_10.peg, 1315307.3.597_9.peg, SP3UMMC_RS0106975, SP3UMMC_RS0106970, SP3UMMC_RS0103060, SP3UMMC_RS0103050, 1315307.3.482_18.peg, 1315307.3.944_21.peg, 1315307.3.963_21.peg, 1315307.3.602_13.peg, 1315307.3.600_6.peg, SP3UMMC_RS0103055, 1315307.3.601_1.peg